Polycyclic aromatic hydrocarbon degradation in Brachyspira pilosicoli (strain ATCC BAA-1826 / 95/1000)
Subsystem of Path2Models BMID000000140433, a genome-scale metabolic model of Brachyspira pilosicoli (strain ATCC BAA-1826 / 95/1000). It holds 1 reaction.
The model assigns no subsystems; reactions are grouped by the KEGG pathway of their KEGG reaction, so a group may be only a fragment of its pathway. Arrows are two-way because the pipeline did not curate directions.

1. Protocatechuate:oxygen 3,4-oxidoreductase (decyclizing), EC 1.13.11.3
   2 H(+) + 3-carboxy-cis,cis-muconate(3-) ⇌ 3,4-dihydroxybenzoate + dioxygen  (intracellular)